One subsystem of AGORA2 Enterococcus faecalis TX2134, a genome-scale metabolic model of Enterococcus faecalis TX2134, version 2.01: 4 reactions and 5 genes.

1. Alanyl Aminopeptidase (Cys-Gly), EC 3.4.11.1, 3.4.11.2, 3.4.11.23, 3.4.13.-, 3.4.13.18
   L-cysteinylglycine + H2O → L-cysteine + Glycine  (cytosol)
   Genes: 749518.3.peg.2695 or 749518.3.peg.702 or 749518.3.peg.702 or 749518.3.peg.980

2. Gamma-Glutamylcysteine Synthetase, EC 6.3.2.2
   ATP + L-cysteine + L-glutamate → ADP + gamma-L-Glutamyl-L-cysteine + H+ + phosphate  (cytosol)
   Genes: 749518.3.peg.2140

3. Glutathione Synthetase, EC 6.3.2.3
   ATP + gamma-L-Glutamyl-L-cysteine + Glycine → ADP + Reduced glutathione + H+ + phosphate  (cytosol)
   Genes: 749518.3.peg.2140

4. glutathione disulfide reductase, EC 1.8.1.7
   2 Reduced glutathione + NADP+ ⇌ Oxidized glutathione + H+ + NADPH  (cytosol)
   Genes: 749518.3.peg.143

Subsystem: Glutathione metabolism